CP050291 (sDiegoMart/coralme): Oxidative Phosphorylation
Organism: an organism or community that the file does not name
17 reactions and 46 genes.
The model file names no subsystems; reactions are grouped by the subsystem or pathway that their identifiers have in BiGG, VMH, KEGG or MetaCyc, so a group may be only a fragment of its pathway.

1. ATP synthase (four protons for one ATP) (periplasm) (ATPS4rpp), EC 3.6.3.14
   ADP [cytosol] + Phosphate [cytosol] + 4 H+ [periplasm] => ATP [cytosol] + H2O [cytosol] + 3 H+ [cytosol]
   Genes: G_PA14_73260 [HAV28_25305] and G_PA14_73310 [HAV28_25325] and G_PA14_73230 [HAV28_25290] and G_PA14_73240 [HAV28_25295] and G_PA14_73300 [HAV28_25320] and G_PA14_73290 [HAV28_25315] and G_PA14_73250 [HAV28_25300] and G_PA14_73280 [HAV28_25310] and G_PA14_73320 [HAV28_25330]

2. Ubiquinol   cytochrome c reductase (CYO1_KT), EC 1.10.2.2
   2 H+ [cytosol] + Ubiquinol-8 [cytosol] + 2 Ferricytochrome c [cytosol] => 2 H+ [periplasm] + Ubiquinone-8 [cytosol] + 2 Ferrocytochrome c [cytosol]
   Genes: G_PA14_57570 [HAV28_20955] and G_PA14_57560 [HAV28_20950] and G_PA14_57540 [HAV28_20945]

3. Glycerol-3-phosphate dehydrogenase (ubiquinone-8) (G3PD5), EC 1.1.5.3
   Glycerol 3-phosphate + Ubiquinone-8 => Dihydroxyacetone phosphate + Ubiquinol-8  (cytosol)
   Genes: G_PA14_17930 [HAV28_20000]

4. Glucose dehydrogenase (ubiquinone-8 as acceptor) (periplasm) (GLCDpp), EC 1.1.5.2
   H2O [periplasm] + Ubiquinone-8 [cytosol] + D-Glucose [periplasm] => H+ [periplasm] + Ubiquinol-8 [cytosol] + D-Gluconate [periplasm]
   Genes: G_PA14_34970 [HAV28_20120]

5. L-Lactate dehydrogenase (ubiquinone) (L_LACD2), EC 1.1.2.3
   L-Lactate + Ubiquinone-8 => Pyruvate + Ubiquinol-8  (cytosol)
   Genes: G_PA14_63090 [HAV28_21960]

6. NADH dehydrogenase (ubiquinone-8 & 3 protons) (periplasm) (NADH16pp), EC 1.6.5.3
   4 H+ [cytosol] + NADH [cytosol] + Ubiquinone-8 [cytosol] => NAD+ [cytosol] + 3 H+ [periplasm] + Ubiquinol-8 [cytosol]
   Genes: G_PA14_30020 [HAV28_08960] and G_PA14_30010 [HAV28_08955] and G_PA14_29990 [HAV28_08950] and G_PA14_29980 [HAV28_08945] and G_PA14_29970 [HAV28_08940] and G_PA14_29940 [HAV28_08935] and G_PA14_29930 [HAV28_08930] and G_PA14_29920 [HAV28_08925] and G_PA14_29900 [HAV28_08920] and G_PA14_29890 [HAV28_08915] and G_PA14_29880 [HAV28_08910] and G_PA14_29860 [HAV28_08905] and G_PA14_29850 [HAV28_08900]

7. NADH dehydrogenase (ubiquinone-8 ) (NADH5), EC 1.6.5.2, 1.6.99.3
   H+ + NADH + Ubiquinone-8 => NAD+ + Ubiquinol-8  (cytosol)
   Genes: G_PA14_58870 [HAV28_03340] or G_PA14_65760 [HAV28_14575]

8. NADPH Quinone Reductase (Ubiquinone-8) (NADPHQR2), EC 1.6.5.2, 1.6.5.5
   H+ + NADPH + Ubiquinone-8 => NADP+ + Ubiquinol-8  (cytosol)
   Genes: G_PA14_00250 [HAV28_00140] or G_PA14_65760 [HAV28_14575]

9. NAD transhydrogenase (NADTRHD), EC 1.6.1.1, 1.6.1.2, 1.6.1.3
   NAD+ + NADPH => NADH + NADP+  (cytosol)
   Genes: G_PA14_25390 [HAV28_17225]

10. NAD(P) transhydrogenase (periplasm) (THD2pp), EC 1.6.1.1, 1.6.1.2
   NADH [cytosol] + NADP+ [cytosol] + 2 H+ [periplasm] => 2 H+ [cytosol] + NAD+ [cytosol] + NADPH [cytosol]
   Genes: G_PA14_02470 [HAV28_00550] and G_PA14_02450 [HAV28_00560] and G_PA14_02460 [HAV28_00555]

11. Thioredoxin reductase (NADPH) (TRDR), EC 1.6.4.5, 1.8.1.9
   H+ + NADPH + Oxidized thioredoxin => NADP+ + Reduced thioredoxin  (cytosol)
   Genes: (G_PA14_69200 [HAV28_00795] and G_PA14_53290 [HAV28_04115]) or (G_PA14_53290 [HAV28_04115] and G_PA14_69200 [HAV28_00795])

12. Formate dehydrogenase (quinone-8) (periplasm) (FDH4pp), EC 1.2.1.2
   2 H+ [cytosol] + Ubiquinone-8 [cytosol] + Formate [periplasm] => H+ [periplasm] + CO2 [periplasm] + Ubiquinol-8 [cytosol]
   Genes: G_PA14_63580 [HAV28_22725] and G_PA14_63605 [HAV28_22730] and G_PA14_63570 [HAV28_22720]

13. Succinate dehydrogenase (irreversible) (SUCDi), EC 1.3.5.1, 1.3.5.4
   Succinate + Ubiquinone-8 => Fumarate + Ubiquinol-8  (cytosol)
   Genes: G_PA14_44020 [HAV28_08345] and G_PA14_44030 [HAV28_08340] and G_PA14_44050 [HAV28_08335] and G_PA14_44060 [HAV28_08330]

14. Succinate dehydrogenase (irreversible) (SUCDi_q9), EC 1.3.5.1, 1.3.5.4
   Succinate + Ubiquinone-9 => Fumarate + Ubiquinol-9  (cytosol)
   Genes: G_PA14_44020 [HAV28_08345] and G_PA14_44030 [HAV28_08340] and G_PA14_44050 [HAV28_08335] and G_PA14_44060 [HAV28_08330]

15. Nitrite Reductase (NADH) (NTRIR2x), EC 1.7.1.15, 1.7.1.4
   5 H+ + 3 NADH + Nitrite => 2 H2O + Ammonium + 3 NAD+  (cytosol)
   Genes: G_PA14_41530 [PA14_41530] and G_PA14_41540 [PA14_41540]

16. Glucose dehydrogenase (ubiquinone-8 as acceptor) (periplasm) (GLCDpp_q9), EC 1.1.5.2
   H2O [periplasm] + D-Glucose [periplasm] + Ubiquinone-9 [cytosol] => H+ [periplasm] + D-Gluconate [periplasm] + Ubiquinol-9 [cytosol]
   Genes: G_PA14_34970 [HAV28_20120]

17. Formate dehydrogenase (quinone-8) (periplasm) (FDH4pp_q9), EC 1.2.1.2
   2 H+ [cytosol] + Formate [periplasm] + Ubiquinone-9 [cytosol] => H+ [periplasm] + CO2 [periplasm] + Ubiquinol-9 [cytosol]
   Genes: G_PA14_63580 [HAV28_22725] and G_PA14_63605 [HAV28_22730] and G_PA14_63570 [HAV28_22720]